alpha-Linolenic acid metabolism in Meiothermus ruber (strain ATCC 35948 / DSM 1279 / VKM B-1258 / 21)
Subsystem of Path2Models BMID000000140705, a genome-scale metabolic model of Meiothermus ruber (strain ATCC 35948 / DSM 1279 / VKM B-1258 / 21). It holds 9 reactions and 8 genes.
The model assigns no subsystems; reactions are grouped by the KEGG pathway of their KEGG reaction, so a group may be only a fragment of its pathway. Arrows are two-way because the pipeline did not curate directions.

1. R07899 (MNXR17658_i), EC 2.3.1.16
   CoA + OPC4-3-ketoacyl-CoA ⇌ acetyl-CoA(4-) + jasmonoyl-CoA  (intracellular)
   Genes: Mrub_2266 or MetaCyc_GI6U_2310_MONOMER

2. R07895 (MNXR17654_i), EC 2.3.1.16
   CoA + OPC6-3-ketoacyl-CoA ⇌ acetyl-CoA(4-) + OPC4-CoA  (intracellular)
   Genes: Mrub_2266 or MetaCyc_GI6U_2310_MONOMER

3. R07891 (MNXR17650_i), EC 2.3.1.16
   CoA + OPC8-3-ketoacyl-CoA ⇌ acetyl-CoA(4-) + OPC6-CoA  (intracellular)
   Genes: Mrub_2266 or MetaCyc_GI6U_2310_MONOMER

4. R07890 (MNXR17649_i), EC 1.1.1.211, 1.1.1.35
   H(+) + NADH(2-) + OPC8-3-ketoacyl-CoA ⇌ OPC8-3-hydroxyacyl-CoA + NAD(+)  (intracellular)
   Genes: MetaCyc_GI6U_1502_MONOMER

5. R07889 (MNXR17648_i), EC 4.2.1.17, 4.2.1.74
   H2O + OPC8-trans-2-enoyl-CoA ⇌ OPC8-3-hydroxyacyl-CoA  (intracellular)
   Genes: MetaCyc_GI6U_1246_MONOMER or MetaCyc_GI6U_1838_MONOMER or MetaCyc_GI6U_1839_MONOMER or MetaCyc_GI6U_2158_MONOMER or MetaCyc_GI6U_2797_MONOMER

6. R07894 (MNXR17653_i), EC 1.1.1.211, 1.1.1.35
   H(+) + NADH(2-) + OPC6-3-ketoacyl-CoA ⇌ OPC6-3-hydroxyacyl-CoA + NAD(+)  (intracellular)
   Genes: MetaCyc_GI6U_1502_MONOMER

7. R07893 (MNXR17652_i), EC 4.2.1.17, 4.2.1.74
   H2O + OPC6-trans-2-enoyl-CoA ⇌ OPC6-3-hydroxyacyl-CoA  (intracellular)
   Genes: MetaCyc_GI6U_1246_MONOMER or MetaCyc_GI6U_1838_MONOMER or MetaCyc_GI6U_1839_MONOMER or MetaCyc_GI6U_2158_MONOMER or MetaCyc_GI6U_2797_MONOMER

8. R07898 (MNXR17657_i), EC 1.1.1.211, 1.1.1.35
   H(+) + NADH(2-) + OPC4-3-ketoacyl-CoA ⇌ OPC4-3-hydroxyacyl-CoA + NAD(+)  (intracellular)
   Genes: MetaCyc_GI6U_1502_MONOMER

9. R07897 (MNXR17656_i), EC 4.2.1.17, 4.2.1.74
   H2O + OPC4-trans-2-enoyl-CoA ⇌ OPC4-3-hydroxyacyl-CoA  (intracellular)
   Genes: MetaCyc_GI6U_1246_MONOMER or MetaCyc_GI6U_1838_MONOMER or MetaCyc_GI6U_1839_MONOMER or MetaCyc_GI6U_2158_MONOMER or MetaCyc_GI6U_2797_MONOMER

Genes: Mrub_2266, MetaCyc_GI6U_2310_MONOMER, MetaCyc_GI6U_1502_MONOMER, MetaCyc_GI6U_1246_MONOMER, MetaCyc_GI6U_1838_MONOMER, MetaCyc_GI6U_1839_MONOMER, MetaCyc_GI6U_2158_MONOMER, MetaCyc_GI6U_2797_MONOMER